One subsystem of AGORA2 Cellulomonas massiliensis JC225, a genome-scale metabolic model of Cellulomonas massiliensis JC225, version 2.01: 9 reactions and 8 genes.

- Fe2+ + Protoporphyrin → 2 H+ + Protoheme in the cytosol. Ferrochelatase, Cytosol, encoded by HGCM_RS09465.
- Farnesyl diphosphate + H2O + Protoheme → Heme O + Diphosphate in the cytosol. Heme O synthase (EC 2.5.1.-), encoded by HGCM_RS12755.
- L-Glutamate 1-semialdehyde ⇌ 5-Amino-4-oxopentanoate in the cytosol. glutamate-1-semialdehyde aminotransferase (EC 5.4.3.8), encoded by HGCM_RS03690.
- 2 5-Amino-4-oxopentanoate → 2 H2O + H+ + Porphobilinogen in the cytosol. Porphobilinogen Synthase (EC 4.2.1.24), encoded by HGCM_RS03685.
- H2O + 4 Porphobilinogen → Hydroxymethylbilane + 4 Ammonium in the cytosol. Hydroxymethylbilane Synthase (EC 2.5.1.61, 4.3.1.8), encoded by HGCM_RS16735.
- Hydroxymethylbilane → H2O + Uroporphyrinogen III in the cytosol. Uroporphyrinogen-Iii Synthase (EC 4.2.1.75), encoded by HGCM_RS03300.
- 4 H+ + Uroporphyrinogen III → 4 CO2 + Coproporphyrinogen III in the cytosol. Uroporphyrinogen Decarboxylase (Uroporphyrinogen Iii) (EC 4.1.1.37), encoded by HGCM_RS03665.
- Coproporphyrinogen III + 2 H+ + O2 → 2 CO2 + 2 H2O + Protoporphyrinogen IX in the cytosol. Coproporphyrinogen Oxidase (O2 Required) (EC 1.3.3.3), encoded by HGCM_RS10590.
- UroporphyrinogenI + 4 H+ → 4 CO2 + Coproporphyrinogen I in the cytosol. uroporphyrinogen decarboxylase (uroporphyrinogen I) (EC 4.1.1.37), encoded by HGCM_RS03665.

Genes: HGCM_RS10590, HGCM_RS09465, HGCM_RS03690, HGCM_RS12755, HGCM_RS16735, HGCM_RS03685, HGCM_RS03300, HGCM_RS03665

Subsystem: Heme synthesis